# Metabolic pathways - Salmonella bongori NCTC 12419 (part 2 of 9)
KEGG pathway sbg01100
Organism: Salmonella bongori NCTC 12419 (Prokaryotes > Bacteria > Enterobacteria > Salmonella)
The steps and any description are KEGG's general ones. This genome's genes are matched to them by orthology.

[Citrate cycle (TCA cycle, Krebs cycle) (module M00009, complete in this genome)]
Step 4: 2-Oxoglutarate + Enzyme N6-(lipoyl)lysine => [Dihydrolipoyllysine-residue succinyltransferase] S-succinyldihydrolipoyllysine. 2-Oxoglutarate + Thiamin diphosphate <=> 3-Carboxy-1-hydroxypropyl-ThPP + CO2 (R00621, EC 1.2.4.2). Catalysed by 2-oxoglutarate dehydrogenase E1 component: sucA (SBG_0630). Then: 3-Carboxy-1-hydroxypropyl-ThPP + Enzyme N6-(lipoyl)lysine <=> [Dihydrolipoyllysine-residue succinyltransferase] S-succinyldihydrolipoyllysine + Thiamin diphosphate (R03316, EC 1.2.4.2). Catalysed by 2-oxoglutarate dehydrogenase E1 component: sucA. Alternatively: 2-Oxoglutarate + Enzyme N6-(lipoyl)lysine <=> [Dihydrolipoyllysine-residue succinyltransferase] S-succinyldihydrolipoyllysine + CO2 (R01700, EC 1.2.4.2). Catalysed by 2-oxoglutarate dehydrogenase E1 component: sucA.
Step 5: [Dihydrolipoyllysine-residue succinyltransferase] S-succinyldihydrolipoyllysine => Succinyl-CoA + Enzyme N6-(dihydrolipoyl)lysine. Succinyl-CoA + Enzyme N6-(dihydrolipoyl)lysine <=> CoA + [Dihydrolipoyllysine-residue succinyltransferase] S-succinyldihydrolipoyllysine (R02570, EC 2.3.1.61). Catalysed by 2-oxoglutarate dehydrogenase E2 component (dihydrolipoamide succinyltransferase): sucB (SBG_0631).
Step 6: Enzyme N6-(dihydrolipoyl)lysine <=> Enzyme N6-(lipoyl)lysine. Enzyme N6-(dihydrolipoyl)lysine + NAD+ <=> Enzyme N6-(lipoyl)lysine + NADH + H+ (R07618, EC 1.8.1.4). Catalysed by dihydrolipoyl dehydrogenase: lpdA (SBG_0149).
Step 7: Succinyl-CoA <=> Succinate. ATP + Succinate + CoA <=> ADP + Orthophosphate + Succinyl-CoA (R00405, EC 6.2.1.5). Catalysed by succinyl-CoA synthetase alpha subunit: sucD (SBG_0633); succinyl-CoA synthetase beta subunit: sucC (SBG_0632).
Step 8: Succinate <=> Fumarate. Quinone + Succinate <=> Hydroquinone + Fumarate (R02164, EC 1.3.5.1). Catalysed by succinate dehydrogenase flavoprotein subunit: sdhA (SBG_0628); succinate dehydrogenase iron-sulfur subunit: sdhB (SBG_0629); succinate dehydrogenase cytochrome b subunit: sdhC (SBG_0626); succinate dehydrogenase membrane anchor subunit: sdhD (SBG_0627); succinate dehydrogenase flavoprotein subunit: frdA (SBG_3792); succinate dehydrogenase iron-sulfur subunit: frdB (SBG_3791); succinate dehydrogenase subunit C: frdC (SBG_3790); succinate dehydrogenase subunit D: frdD (SBG_3789).
Step 9: Fumarate <=> (S)-Malate. (S)-Malate <=> Fumarate + H2O (R01082, EC 4.2.1.2). Catalysed by fumarate hydratase D: ydhZ (SBG_1227); fumarate hydratase, class I: fumA (SBG_1295), fumB (SBG_3741); fumarate hydratase, class II: fumC (SBG_1296); fumarate hydratase E: SBG_2681.
Step 10: (S)-Malate <=> Oxaloacetate. (S)-Malate + NAD+ <=> Oxaloacetate + NADH + H+ (R00342, EC 1.1.1.37). Catalysed by malate dehydrogenase: mdh (SBG_2978).

[Valine/isoleucine biosynthesis, pyruvate => valine / 2-oxobutanoate => isoleucine (module M00019, complete in this genome)]
Step 1: Pyruvate <=> (S)-2-Acetolactate. (S)-2-Acetolactate + CO2 <=> 2 Pyruvate (R00226, EC 2.2.1.6). Catalysed by acetolactate synthase I/II/III large subunit: ilvI (SBG_0104), ilvB (SBG_3361), ilvG (SBG_3445); acetolactate synthase I/III small subunit: ilvH (SBG_0105), ilvN (SBG_3360); acetolactate synthase II small subunit: ilvM (SBG_3446).
Step 2: (S)-2-Acetolactate <=> 3-Hydroxy-3-methyl-2-oxobutanoic acid (R05071, EC 1.1.1.86). Catalysed by ketol-acid reductoisomerase: ilvC (SBG_3451).
Step 3: 3-Hydroxy-3-methyl-2-oxobutanoic acid => (R)-2,3-Dihydroxy-3-methylbutanoate. (R)-2,3-Dihydroxy-3-methylbutanoate + NADP+ <=> 3-Hydroxy-3-methyl-2-oxobutanoic acid + NADPH + H+ (R04440, EC 1.1.1.86). Catalysed by ketol-acid reductoisomerase: ilvC.
  Alternative to steps 2-3: (S)-2-Acetolactate => (R)-2,3-Dihydroxy-3-methylbutanoate. (R)-2,3-Dihydroxy-3-methylbutanoate + NADP+ <=> (S)-2-Acetolactate + NADPH + H+ (R04439, EC 1.1.1.86). Catalysed by ketol-acid reductoisomerase: ilvC.
Step 4: (R)-2,3-Dihydroxy-3-methylbutanoate <=> 3-Methyl-2-oxobutanoic acid. (R)-2,3-Dihydroxy-3-methylbutanoate <=> 3-Methyl-2-oxobutanoic acid + H2O (R04441, EC 4.2.1.9). Catalysed by dihydroxy-acid dehydratase: ilvD (SBG_3448).
Step 5: 3-Methyl-2-oxobutanoic acid <=> L-Valine. L-Valine + 2-Oxoglutarate <=> 3-Methyl-2-oxobutanoic acid + L-Glutamate (R01214, EC 2.6.1.42). Catalysed by branched-chain amino acid aminotransferase: ilvE (SBG_3447).
Step 6: New starting compound: 2-Oxobutanoate <=> (S)-2-Aceto-2-hydroxybutanoate. Pyruvate + 2-Oxobutanoate <=> (S)-2-Aceto-2-hydroxybutanoate + CO2 (R08648, EC 2.2.1.6). Catalysed by acetolactate synthase I/II/III large subunit: ilvI, ilvB, ilvG; acetolactate synthase I/III small subunit: ilvH, ilvN; acetolactate synthase II small subunit: ilvM.
Step 7: (S)-2-Aceto-2-hydroxybutanoate <=> (R)-3-Hydroxy-3-methyl-2-oxopentanoate (R05069, EC 1.1.1.86). Catalysed by ketol-acid reductoisomerase: ilvC.
Step 8: (R)-3-Hydroxy-3-methyl-2-oxopentanoate => (R)-2,3-Dihydroxy-3-methylpentanoate. (R)-2,3-Dihydroxy-3-methylpentanoate + NADP+ <=> (R)-3-Hydroxy-3-methyl-2-oxopentanoate + NADPH + H+ (R05068, EC 1.1.1.86). Catalysed by ketol-acid reductoisomerase: ilvC.
Step 9: (R)-2,3-Dihydroxy-3-methylpentanoate <=> (S)-3-Methyl-2-oxopentanoic acid. (R)-2,3-Dihydroxy-3-methylpentanoate <=> (S)-3-Methyl-2-oxopentanoic acid + H2O (R05070, EC 4.2.1.9). Catalysed by dihydroxy-acid dehydratase: ilvD.
Step 10: (S)-3-Methyl-2-oxopentanoic acid <=> L-Isoleucine. L-Isoleucine + 2-Oxoglutarate <=> (S)-3-Methyl-2-oxopentanoic acid + L-Glutamate (R02199, EC 2.6.1.42). Catalysed by branched-chain amino acid aminotransferase: ilvE.

[Heme biosynthesis, plants and bacteria, glutamate => heme (module M00121, complete in this genome)]
Step 1: L-Glutamate <=> L-Glutamyl-tRNA(Glu). tRNA(Glu) + L-Glutamate + ATP <=> L-Glutamyl-tRNA(Glu) + Diphosphate + AMP (R05578, EC 6.1.1.17). Catalysed by glutamyl-tRNA synthetase: gltX (SBG_2221).
Step 2: L-Glutamyl-tRNA(Glu) <=> (S)-4-Amino-5-oxopentanoate. L-Glutamyl-tRNA(Glu) + NADPH + H+ <=> (S)-4-Amino-5-oxopentanoate + tRNA(Glu) + NADP+ (R04109, EC 1.2.1.70). Catalysed by glutamyl-tRNA reductase: hemA (SBG_1636).
Step 3: (S)-4-Amino-5-oxopentanoate <=> 5-Aminolevulinate. 5-Aminolevulinate <=> (S)-4-Amino-5-oxopentanoate (R02272, EC 5.4.3.8). Catalysed by glutamate-1-semialdehyde 2,1-aminomutase: hemL (SBG_0192).
Step 4: 5-Aminolevulinate <=> Porphobilinogen. 2 5-Aminolevulinate <=> Porphobilinogen + 2 H2O (R00036, EC 4.2.1.24). Catalysed by porphobilinogen synthase: hemB (SBG_0328).
Step 5: Porphobilinogen <=> Hydroxymethylbilane. 4 Porphobilinogen + H2O <=> Hydroxymethylbilane + 4 Ammonia (R00084, EC 2.5.1.61). Catalysed by hydroxymethylbilane synthase: hemC (SBG_3477).
Step 6: Hydroxymethylbilane <=> Uroporphyrinogen III. Hydroxymethylbilane <=> Uroporphyrinogen III + H2O (R03165, EC 4.2.1.75). Catalysed by uroporphyrinogen-III synthase: hemD (SBG_3476).
Step 7: Uroporphyrinogen III <=> Coproporphyrinogen III. Uroporphyrinogen III <=> Coproporphyrinogen III + 4 CO2 (R03197, EC 4.1.1.37). Catalysed by uroporphyrinogen decarboxylase: hemE (SBG_3641).
Step 8: Coproporphyrinogen III <=> Protoporphyrinogen IX. Coproporphyrinogen III + Oxygen <=> Protoporphyrinogen IX + 2 CO2 + 2 H2O (R03220, EC 1.3.3.3). Catalysed by coproporphyrinogen III oxidase: hemF (SBG_2247). Alternatively: Coproporphyrinogen III + 2 S-Adenosyl-L-methionine <=> Protoporphyrinogen IX + 2 CO2 + 2 L-Methionine + 2 5'-Deoxyadenosine (R06895, EC 1.3.98.3). Catalysed by oxygen-independent coproporphyrinogen III oxidase: hemN (SBG_3528).
Step 9: Protoporphyrinogen IX <=> Protoporphyrin. Protoporphyrinogen IX + 3 Quinone <=> Protoporphyrin + 3 Hydroquinone (R09489, EC 1.3.5.3). Catalysed by menaquinone-dependent protoporphyrinogen oxidase: hemG (SBG_3518).
Step 10: Protoporphyrin <=> Heme. Protoporphyrin + Fe2+ <=> Heme + 2 H+ (R00310, EC 4.98.1.1). Catalysed by protoporphyrin/coproporphyrin ferrochelatase: hemH (SBG_0435).

[Histidine biosynthesis, PRPP => histidine (module M00026, complete in this genome)]
Step 1: 5-Phospho-alpha-D-ribose 1-diphosphate <=> 1-(5-Phospho-D-ribosyl)-ATP. 1-(5-Phospho-D-ribosyl)-ATP + Diphosphate <=> ATP + 5-Phospho-alpha-D-ribose 1-diphosphate (R01071, EC 2.4.2.17). Catalysed by ATP phosphoribosyltransferase: hisG (SBG_1898).
Step 2: 1-(5-Phospho-D-ribosyl)-ATP <=> Phosphoribosyl-AMP. 1-(5-Phospho-D-ribosyl)-ATP + H2O <=> Phosphoribosyl-AMP + Diphosphate (R04035, EC 3.6.1.31). Catalysed by phosphoribosyl-AMP cyclohydrolase / phosphoribosyl-ATP pyrophosphohydrolase: hisI (SBG_1905).
Step 3: Phosphoribosyl-AMP <=> 5-(5-Phospho-D-ribosylaminoformimino)-1-(5-phosphoribosyl)-imidazole-4-carboxamide. Phosphoribosyl-AMP + H2O <=> 5-(5-Phospho-D-ribosylaminoformimino)-1-(5-phosphoribosyl)-imidazole-4-carboxamide (R04037, EC 3.5.4.19). Catalysed by phosphoribosyl-AMP cyclohydrolase / phosphoribosyl-ATP pyrophosphohydrolase: hisI.
Step 4: 5-(5-Phospho-D-ribosylaminoformimino)-1-(5-phosphoribosyl)-imidazole-4-carboxamide <=> N-(5'-Phospho-D-1'-ribulosylformimino)-5-amino-1-(5''-phospho-D-ribosyl)-4-imidazolecarboxamide (R04640, EC 5.3.1.16). Catalysed by phosphoribosylformimino-5-aminoimidazole carboxamide ribotide isomerase: hisA (SBG_1903).
Step 5: N-(5'-Phospho-D-1'-ribulosylformimino)-5-amino-1-(5''-phospho-D-ribosyl)-4-imidazolecarboxamide <=> D-erythro-1-(Imidazol-4-yl)glycerol 3-phosphate. N-(5'-Phospho-D-1'-ribulosylformimino)-5-amino-1-(5''-phospho-D-ribosyl)-4-imidazolecarboxamide + L-Glutamine <=> D-erythro-1-(Imidazol-4-yl)glycerol 3-phosphate + 1-(5'-Phosphoribosyl)-5-amino-4-imidazolecarboxamide + L-Glutamate (R04558, EC 4.3.2.10). Catalysed by imidazole glycerol-phosphate synthase subunit HisF: hisF (SBG_1904); imidazole glycerol-phosphate synthase subunit HisH: hisH (SBG_1902).
Step 6: D-erythro-1-(Imidazol-4-yl)glycerol 3-phosphate <=> 3-(Imidazol-4-yl)-2-oxopropyl phosphate. D-erythro-1-(Imidazol-4-yl)glycerol 3-phosphate <=> 3-(Imidazol-4-yl)-2-oxopropyl phosphate + H2O (R03457, EC 4.2.1.19). Catalysed by imidazoleglycerol-phosphate dehydratase / histidinol-phosphatase: hisB (SBG_1901).
Step 7: 3-(Imidazol-4-yl)-2-oxopropyl phosphate <=> L-Histidinol phosphate. L-Histidinol phosphate + 2-Oxoglutarate <=> 3-(Imidazol-4-yl)-2-oxopropyl phosphate + L-Glutamate (R03243, EC 2.6.1.9). Catalysed by histidinol-phosphate aminotransferase: hisC (SBG_1900).
Step 8: L-Histidinol phosphate <=> L-Histidinol. L-Histidinol phosphate + H2O <=> L-Histidinol + Orthophosphate (R03013, EC 3.1.3.15). Catalysed by imidazoleglycerol-phosphate dehydratase / histidinol-phosphatase: hisB.
Step 9: L-Histidinol <=> L-Histidinal. L-Histidinol + NAD+ <=> L-Histidinal + NADH + H+ (R03012, EC 1.1.1.23). Catalysed by histidinol dehydrogenase: hisD (SBG_1899).
Step 10: L-Histidinal <=> L-Histidine. L-Histidinal + H2O + NAD+ <=> L-Histidine + NADH + H+ (R01163, EC 1.1.1.23). Catalysed by histidinol dehydrogenase: hisD.

[KDO2-lipid A biosynthesis, Raetz pathway, LpxL-LpxM type (module M00060, complete in this genome)]
Step 1: UDP-N-acetyl-alpha-D-glucosamine <=> UDP-3-O-(3-hydroxytetradecanoyl)-N-acetylglucosamine. (3R)-3-Hydroxytetradecanoyl-[acyl-carrier protein] + UDP-N-acetyl-alpha-D-glucosamine <=> Acyl-carrier protein + UDP-3-O-(3-hydroxytetradecanoyl)-N-acetylglucosamine (R04567, EC 2.3.1.129). Catalysed by UDP-N-acetylglucosamine acyltransferase: lpxA (SBG_0219).
Step 2: UDP-3-O-(3-hydroxytetradecanoyl)-N-acetylglucosamine <=> UDP-3-O-(3-hydroxytetradecanoyl)-D-glucosamine. UDP-3-O-(3-hydroxytetradecanoyl)-N-acetylglucosamine + H2O <=> UDP-3-O-(3-hydroxytetradecanoyl)-D-glucosamine + Acetate (R04587, EC 3.5.1.108). Catalysed by UDP-3-O-[3-hydroxymyristoyl] N-acetylglucosamine deacetylase: lpxC (SBG_0123).
Step 3: UDP-3-O-(3-hydroxytetradecanoyl)-D-glucosamine <=> UDP-2,3-bis(3-hydroxytetradecanoyl)glucosamine. UDP-3-O-(3-hydroxytetradecanoyl)-D-glucosamine + (3R)-3-Hydroxytetradecanoyl-[acyl-carrier protein] <=> UDP-2,3-bis(3-hydroxytetradecanoyl)glucosamine + Acyl-carrier protein (R04550, EC 2.3.1.191). Catalysed by UDP-3-O-[3-hydroxymyristoyl] glucosamine N-acyltransferase: lpxD (SBG_0217).
Step 4: UDP-2,3-bis(3-hydroxytetradecanoyl)glucosamine <=> Lipid X. UDP-2,3-bis(3-hydroxytetradecanoyl)glucosamine + H2O <=> UMP + Lipid X (R04549, EC 3.6.1.54). Catalysed by UDP-2,3-diacylglucosamine hydrolase: ybbF (SBG_0456).
Step 5: UDP-2,3-bis(3-hydroxytetradecanoyl)glucosamine + Lipid X <=> Lipid A disaccharide. UDP-2,3-bis(3-hydroxytetradecanoyl)glucosamine + Lipid X <=> UDP + Lipid A disaccharide (R04606, EC 2.4.1.182). Catalysed by lipid-A-disaccharide synthase: lpxB (SBG_0220).
Step 6: Lipid A disaccharide <=> 2,3,2'3'-Tetrakis(3-hydroxytetradecanoyl)-D-glucosaminyl-1,6-beta-D-glucosamine 1,4'-bisphosphate. ATP + Lipid A disaccharide <=> ADP + 2,3,2'3'-Tetrakis(3-hydroxytetradecanoyl)-D-glucosaminyl-1,6-beta-D-glucosamine 1,4'-bisphosphate (R04657, EC 2.7.1.130). Catalysed by tetraacyldisaccharide 4'-kinase: lpxK (SBG_0839).
Step 7: 2,3,2'3'-Tetrakis(3-hydroxytetradecanoyl)-D-glucosaminyl-1,6-beta-D-glucosamine 1,4'-bisphosphate <=> 3-Deoxy-D-manno-octulosonyl-lipid IV(A). 2,3,2'3'-Tetrakis(3-hydroxytetradecanoyl)-D-glucosaminyl-1,6-beta-D-glucosamine 1,4'-bisphosphate + CMP-3-deoxy-D-manno-octulosonate <=> 3-Deoxy-D-manno-octulosonyl-lipid IV(A) + CMP (R04658, EC 2.4.99.12). Catalysed by 3-deoxy-D-manno-octulosonic-acid transferase: waaA (SBG_3306).
Step 8: 3-Deoxy-D-manno-octulosonyl-lipid IV(A) <=> KDO2-lipid IVA. 3-Deoxy-D-manno-octulosonyl-lipid IV(A) + CMP-3-deoxy-D-manno-octulosonate <=> KDO2-lipid IVA + CMP (R05074, EC 2.4.99.13). Catalysed by 3-deoxy-D-manno-octulosonic-acid transferase: waaA.
Step 9: KDO2-lipid IVA <=> Lauroyl-KDO2-lipid IV(A). Dodecanoyl-[acyl-carrier protein] + KDO2-lipid IVA <=> Lauroyl-KDO2-lipid IV(A) + Acyl-carrier protein (R05146, EC 2.3.1.241). Catalysed by Kdo2-lipid IVA lauroyltransferase/acyltransferase: htrB (SBG_0992).
Step 10: Lauroyl-KDO2-lipid IV(A) <=> KDO2-lipid A. Tetradecanoyl-[acp] + Lauroyl-KDO2-lipid IV(A) <=> KDO2-lipid A + Acyl-carrier protein (R05075, EC 2.3.1.243). Catalysed by lauroyl-Kdo2-lipid IVA myristoyltransferase: msbB (SBG_1726).

[Glycolysis (Embden-Meyerhof pathway), glucose => pyruvate (module M00001, complete in this genome)]
Step 1: alpha-D-Glucose <=> alpha-D-Glucose 6-phosphate. ATP + alpha-D-Glucose <=> ADP + alpha-D-Glucose 6-phosphate (R01786, EC 2.7.1.2). Catalysed by glucokinase: glk (SBG_2211).
Step 2: alpha-D-Glucose 6-phosphate <=> D-Fructose 6-phosphate. Reaction R13199 (pgi), as in step 9 of module M00004.
Step 3: D-Fructose 6-phosphate <=> D-Fructose 1,6-bisphosphate. ATP + D-Fructose 6-phosphate <=> ADP + D-Fructose 1,6-bisphosphate (R00756, EC 2.7.1.11). Catalysed by 6-phosphofructokinase 1: pfkA (SBG_3574); 6-phosphofructokinase 2: pfkB (SBG_1180).
Step 4: D-Fructose 1,6-bisphosphate <=> Glycerone phosphate + D-Glyceraldehyde 3-phosphate (R01068, EC 4.1.2.13). Catalysed by fructose-bisphosphate aldolase, class II: fba (SBG_2672); fructose-bisphosphate aldolase, class I: fbaB (SBG_1954).
Step 5: Glycerone phosphate <=> D-Glyceraldehyde 3-phosphate. D-Glyceraldehyde 3-phosphate <=> Glycerone phosphate (R01015, EC 5.3.1.1). Catalysed by triosephosphate isomerase (TIM): tpiA (SBG_3579).
Step 6: D-Glyceraldehyde 3-phosphate <=> 3-Phospho-D-glyceroyl phosphate. D-Glyceraldehyde 3-phosphate + Orthophosphate + NAD+ <=> 3-Phospho-D-glyceroyl phosphate + NADH + H+ (R01061, EC 1.2.1.12). Catalysed by glyceraldehyde 3-phosphate dehydrogenase (phosphorylating): gapA (SBG_1135).
Step 7: 3-Phospho-D-glyceroyl phosphate <=> 3-Phospho-D-glycerate. ATP + 3-Phospho-D-glycerate <=> ADP + 3-Phospho-D-glyceroyl phosphate (R01512, EC 2.7.2.3). Catalysed by phosphoglycerate kinase: pgk (SBG_2673).
Step 8: 3-Phospho-D-glycerate <=> 2-Phospho-D-glycerate. 2-Phospho-D-glycerate <=> 3-Phospho-D-glycerate (R01518, EC 5.4.2.11, 5.4.2.12). Catalysed by 2,3-bisphosphoglycerate-dependent phosphoglycerate mutase: gpmA (SBG_0655); 2,3-bisphosphoglycerate-independent phosphoglycerate mutase: SBG_3286; 2,3-bisphosphoglycerate-dependent phosphoglycerate mutase: gpmB (SBG_3992).
Step 9: 2-Phospho-D-glycerate <=> Phosphoenolpyruvate. 2-Phospho-D-glycerate <=> Phosphoenolpyruvate + H2O (R00658, EC 4.2.1.11). Catalysed by enolase 1/2/3: eno (SBG_2568).
Step 10: Phosphoenolpyruvate <=> Pyruvate. ATP + Pyruvate <=> ADP + Phosphoenolpyruvate (R00200, EC 2.7.1.40). Catalysed by pyruvate kinase: pykF (SBG_1217), pykA (SBG_1725).

[Lysine biosynthesis, succinyl-DAP pathway, aspartate => lysine (module M00016, complete in this genome)]
Step 1: L-Aspartate <=> 4-Phospho-L-aspartate. ATP + L-Aspartate <=> ADP + 4-Phospho-L-aspartate (R00480, EC 2.7.2.4). Catalysed by aspartate kinase: lysC (SBG_3665); bifunctional aspartokinase / homoserine dehydrogenase 1: thrA (SBG_0001); bifunctional aspartokinase / homoserine dehydrogenase 2: metL (SBG_3600).
Step 2: 4-Phospho-L-aspartate <=> L-Aspartate 4-semialdehyde. L-Aspartate 4-semialdehyde + Orthophosphate + NADP+ <=> 4-Phospho-L-aspartate + NADPH + H+ (R02291, EC 1.2.1.11). Catalysed by aspartate-semialdehyde dehydrogenase: asd (SBG_3133).
Step 3: L-Aspartate 4-semialdehyde <=> (2S,4S)-4-Hydroxy-2,3,4,5-tetrahydrodipicolinate. L-Aspartate 4-semialdehyde + Pyruvate <=> (2S,4S)-4-Hydroxy-2,3,4,5-tetrahydrodipicolinate + H2O (R10147, EC 4.3.3.7). Catalysed by 4-hydroxy-tetrahydrodipicolinate synthase: dapA (SBG_2269).
Step 4: (2S,4S)-4-Hydroxy-2,3,4,5-tetrahydrodipicolinate <=> 2,3,4,5-Tetrahydrodipicolinate. 2,3,4,5-Tetrahydrodipicolinate + NAD+ + H2O <=> (2S,4S)-4-Hydroxy-2,3,4,5-tetrahydrodipicolinate + NADH + H+ (R04198, EC 1.17.1.8). Catalysed by 4-hydroxy-tetrahydrodipicolinate reductase: dapB (SBG_0048). Alternatively: 2,3,4,5-Tetrahydrodipicolinate + NADP+ + H2O <=> (2S,4S)-4-Hydroxy-2,3,4,5-tetrahydrodipicolinate + NADPH + H+ (R04199, EC 1.17.1.8). Catalysed by 4-hydroxy-tetrahydrodipicolinate reductase: dapB.
Step 5: 2,3,4,5-Tetrahydrodipicolinate <=> N-Succinyl-2-L-amino-6-oxoheptanedioate. Succinyl-CoA + 2,3,4,5-Tetrahydrodipicolinate + H2O <=> CoA + N-Succinyl-2-L-amino-6-oxoheptanedioate (R04365, EC 2.3.1.117). Catalysed by 2,3,4,5-tetrahydropyridine-2,6-dicarboxylate N-succinyltransferase: dapD (SBG_0204).
Step 6: N-Succinyl-2-L-amino-6-oxoheptanedioate <=> N-Succinyl-LL-2,6-diaminoheptanedioate. N-Succinyl-LL-2,6-diaminoheptanedioate + 2-Oxoglutarate <=> N-Succinyl-2-L-amino-6-oxoheptanedioate + L-Glutamate (R04475, EC 2.6.1.17). Catalysed by acetylornithine/N-succinyldiaminopimelate aminotransferase: argD (SBG_3076).
Step 7: N-Succinyl-LL-2,6-diaminoheptanedioate <=> LL-2,6-Diaminoheptanedioate. N-Succinyl-LL-2,6-diaminoheptanedioate + H2O <=> Succinate + LL-2,6-Diaminoheptanedioate (R02734, EC 3.5.1.18). Catalysed by succinyl-diaminopimelate desuccinylase: dapE (SBG_2263).
Step 8: LL-2,6-Diaminoheptanedioate <=> meso-2,6-Diaminoheptanedioate (R02735, EC 5.1.1.7). Catalysed by diaminopimelate epimerase: dapF (SBG_3481).
Step 9: meso-2,6-Diaminoheptanedioate <=> L-Lysine. meso-2,6-Diaminoheptanedioate <=> L-Lysine + CO2 (R00451, EC 4.1.1.20). Catalysed by diaminopimelate decarboxylase: lysA (SBG_2618).

[Methionine biosynthesis, aspartate => homoserine => methionine (module M00017, complete in this genome)]
Step 1: L-Aspartate <=> 4-Phospho-L-aspartate. Reaction R00480 (lysC, thrA, metL), as in step 1 of module M00016.
Step 2: 4-Phospho-L-aspartate <=> L-Aspartate 4-semialdehyde. Reaction R02291 (asd), as in step 2 of module M00016.
Step 3: L-Aspartate 4-semialdehyde <=> L-Homoserine. L-Homoserine + NAD+ <=> L-Aspartate 4-semialdehyde + NADH + H+ (R01773, EC 1.1.1.3). Catalysed by bifunctional aspartokinase / homoserine dehydrogenase 1: thrA; bifunctional aspartokinase / homoserine dehydrogenase 2: metL. Alternatively: L-Homoserine + NADP+ <=> L-Aspartate 4-semialdehyde + NADPH + H+ (R01775, EC 1.1.1.3). Catalysed by bifunctional aspartokinase / homoserine dehydrogenase 1: thrA; bifunctional aspartokinase / homoserine dehydrogenase 2: metL.
Step 4: L-Homoserine <=> O-Succinyl-L-homoserine. Succinyl-CoA + L-Homoserine <=> CoA + O-Succinyl-L-homoserine (R01777, EC 2.3.1.46). Catalysed by homoserine O-succinyltransferase/O-acetyltransferase: metA (SBG_3652).
Step 5: O-Succinyl-L-homoserine <=> L-Cystathionine. O-Succinyl-L-homoserine + L-Cysteine <=> L-Cystathionine + Succinate (R03260, EC 2.5.1.48). Catalysed by cystathionine gamma-synthase: metB (SBG_3599).
Step 6: From the product of step 3: L-Homoserine <=> O-Phospho-L-homoserine. ATP + L-Homoserine <=> ADP + O-Phospho-L-homoserine (R01771, EC 2.7.1.39). Catalysed by homoserine kinase: thrB (SBG_0002).
Step 7: O-Phospho-L-homoserine <=> L-Cystathionine. Reaction R13363. No gene is listed for this step.
Step 8: L-Cystathionine <=> L-Homocysteine. L-Cystathionine + H2O <=> L-Homocysteine + Ammonia + Pyruvate (R01286, EC 4.4.1.13). Catalysed by cysteine-S-conjugate beta-lyase: metC (SBG_2758); cysteine-S-conjugate beta-lyase: malY (SBG_1290).
Step 9: L-Homocysteine <=> L-Methionine. 5-Methyltetrahydrofolate + L-Homocysteine <=> Tetrahydrofolate + L-Methionine (R00946, EC 2.1.1.13). Catalysed by 5-methyltetrahydrofolate--homocysteine methyltransferase: metH (SBG_3657). Alternatively: 5-Methyltetrahydropteroyltri-L-glutamate + L-Homocysteine <=> Tetrahydropteroyltri-L-glutamate + L-Methionine (R04405, EC 2.1.1.14). Catalysed by 5-methyltetrahydropteroyltriglutamate--homocysteine methyltransferase: metE (SBG_3499).

[Pimeloyl-ACP biosynthesis, BioC-BioH pathway, malonyl-ACP => pimeloyl-ACP (module M00572, complete in this genome)]
Step 1: Malonyl-[acyl-carrier protein] <=> Malonyl-[acp] methyl ester. S-Adenosyl-L-methionine + Malonyl-[acyl-carrier protein] <=> S-Adenosyl-L-homocysteine + Malonyl-[acp] methyl ester (R09543, EC 2.1.1.197). Catalysed by malonyl-CoA O-methyltransferase: bioC (SBG_0685).
Step 2: Malonyl-[acp] methyl ester <=> 3-Ketoglutaryl-[acp] methyl ester. Malonyl-[acp] methyl ester + Malonyl-[acyl-carrier protein] <=> 3-Ketoglutaryl-[acp] methyl ester + CO2 + Acyl-carrier protein (R10115, EC 2.3.1.179, 2.3.1.41). Catalysed by 3-oxoacyl-[acyl-carrier-protein] synthase I: fabB, SBG_2722; 3-oxoacyl-[acyl-carrier-protein] synthase II: fabF.
Step 3: 3-Ketoglutaryl-[acp] methyl ester <=> 3-Hydroxyglutaryl-[acp] methyl ester. 3-Ketoglutaryl-[acp] methyl ester + NADPH + H+ <=> 3-Hydroxyglutaryl-[acp] methyl ester + NADP+ (R10116, EC 1.1.1.100). Catalysed by 3-oxoacyl-[acyl-carrier protein] reductase: fabG.
Step 4: 3-Hydroxyglutaryl-[acp] methyl ester <=> Enoylglutaryl-[acp] methyl ester. 3-Hydroxyglutaryl-[acp] methyl ester <=> Enoylglutaryl-[acp] methyl ester + H2O (R10117, EC 4.2.1.59). Catalysed by 3-hydroxyacyl-[acyl-carrier-protein] dehydratase: fabZ.
Step 5: Enoylglutaryl-[acp] methyl ester <=> Glutaryl-[acp] methyl ester. Enoylglutaryl-[acp] methyl ester + NADPH + H+ <=> Glutaryl-[acp] methyl ester + NADP+ (R10118, EC 1.3.1.10). Catalysed by enoyl-[acyl-carrier protein] reductase I: fabI.
Step 6: Glutaryl-[acp] methyl ester <=> 3-Ketopimeloyl-[acp] methyl ester. Glutaryl-[acp] methyl ester + Malonyl-[acyl-carrier protein] <=> 3-Ketopimeloyl-[acp] methyl ester + CO2 + Acyl-carrier protein (R10119, EC 2.3.1.179, 2.3.1.41). Catalysed by 3-oxoacyl-[acyl-carrier-protein] synthase I: fabB, SBG_2722; 3-oxoacyl-[acyl-carrier-protein] synthase II: fabF.
Step 7: 3-Ketopimeloyl-[acp] methyl ester <=> 3-Hydroxypimeloyl-[acp] methyl ester. 3-Ketopimeloyl-[acp] methyl ester + NADPH + H+ <=> 3-Hydroxypimeloyl-[acp] methyl ester + NADP+ (R10120, EC 1.1.1.100). Catalysed by 3-oxoacyl-[acyl-carrier protein] reductase: fabG.
Step 8: 3-Hydroxypimeloyl-[acp] methyl ester <=> Enoylpimeloyl-[acp] methyl ester. 3-Hydroxypimeloyl-[acp] methyl ester <=> Enoylpimeloyl-[acp] methyl ester + H2O (R10121, EC 4.2.1.59). Catalysed by 3-hydroxyacyl-[acyl-carrier-protein] dehydratase: fabZ.
Step 9: Enoylpimeloyl-[acp] methyl ester <=> Pimeloyl-[acyl-carrier protein] methyl ester. Enoylpimeloyl-[acp] methyl ester + NADPH + H+ <=> Pimeloyl-[acyl-carrier protein] methyl ester + NADP+ (R10122, EC 1.3.1.10). Catalysed by enoyl-[acyl-carrier protein] reductase I: fabI.
Step 10: Pimeloyl-[acyl-carrier protein] methyl ester <=> Pimeloyl-[acyl-carrier protein]. Pimeloyl-[acyl-carrier protein] methyl ester + H2O <=> Pimeloyl-[acyl-carrier protein] + Methanol (R09725, EC 3.1.1.85). Catalysed by pimeloyl-[acyl-carrier protein] methyl ester esterase: bioH (SBG_3114).

[Riboflavin biosynthesis, plants and bacteria, GTP => riboflavin/FMN/FAD (module M00125, complete in this genome)]
Step 1: GTP <=> 2,5-Diamino-6-(5-phospho-D-ribosylamino)pyrimidin-4(3H)-one. GTP + 4 H2O <=> Formate + 2,5-Diamino-6-(5-phospho-D-ribosylamino)pyrimidin-4(3H)-one + 2 Orthophosphate (R00425, EC 3.5.4.25). Catalysed by GTP cyclohydrolase II: ribA (SBG_1574).
Step 2: 2,5-Diamino-6-(5-phospho-D-ribosylamino)pyrimidin-4(3H)-one <=> 5-Amino-6-(5'-phosphoribosylamino)uracil. 2,5-Diamino-6-(5-phospho-D-ribosylamino)pyrimidin-4(3H)-one + H2O <=> 5-Amino-6-(5'-phosphoribosylamino)uracil + Ammonia (R03459, EC 3.5.4.26). Catalysed by diaminohydroxyphosphoribosylaminopyrimidine deaminase / 5-amino-6-(5-phosphoribosylamino)uracil reductase: ribD (SBG_0369).
Step 3: 5-Amino-6-(5'-phosphoribosylamino)uracil <=> 5-Amino-6-(5'-phospho-D-ribitylamino)uracil. 5-Amino-6-(5'-phospho-D-ribitylamino)uracil + NADP+ <=> 5-Amino-6-(5'-phosphoribosylamino)uracil + NADPH + H+ (R03458, EC 1.1.1.193). Catalysed by diaminohydroxyphosphoribosylaminopyrimidine deaminase / 5-amino-6-(5-phosphoribosylamino)uracil reductase: ribD.
Step 4: 5-Amino-6-(5'-phospho-D-ribitylamino)uracil <=> 5-Amino-6-(1-D-ribitylamino)uracil. 5-Amino-6-(5'-phospho-D-ribitylamino)uracil + H2O <=> 5-Amino-6-(1-D-ribitylamino)uracil + Orthophosphate (R07280, EC 3.1.3.104). Catalysed by FMN hydrolase / 5-amino-6-(5-phospho-D-ribitylamino)uracil phosphatase: SBG_0745; FMN hydrolase / 5-amino-6-(5-phospho-D-ribitylamino)uracil phosphatase: yigB (SBG_3484).
Step 5: New starting compound: D-Ribulose 5-phosphate <=> L-3,4-Dihydroxybutan-2-one 4-phosphate. D-Ribulose 5-phosphate <=> L-3,4-Dihydroxybutan-2-one 4-phosphate + Formate (R07281, EC 4.1.99.12). Catalysed by 3,4-dihydroxy 2-butanone 4-phosphate synthase: ribB (SBG_2788).
Step 6: 5-Amino-6-(1-D-ribitylamino)uracil + L-3,4-Dihydroxybutan-2-one 4-phosphate <=> 6,7-Dimethyl-8-(D-ribityl)lumazine. 5-Amino-6-(1-D-ribitylamino)uracil + L-3,4-Dihydroxybutan-2-one 4-phosphate <=> 6,7-Dimethyl-8-(D-ribityl)lumazine + 2 H2O + Orthophosphate (R04457, EC 2.5.1.78). Catalysed by 6,7-dimethyl-8-ribityllumazine synthase: ribH (SBG_0370).
Step 7: 6,7-Dimethyl-8-(D-ribityl)lumazine <=> Riboflavin. 2 6,7-Dimethyl-8-(D-ribityl)lumazine <=> Riboflavin + 5-Amino-6-(1-D-ribitylamino)uracil (R00066, EC 2.5.1.9). Catalysed by riboflavin synthase: ribE (SBG_1249).
Step 8: Riboflavin <=> FMN. ATP + Riboflavin <=> ADP + FMN (R00549, EC 2.7.1.26). Catalysed by riboflavin kinase / FMN adenylyltransferase: ribF (SBG_0043).
Step 9: FMN <=> FAD. ATP + FMN <=> Diphosphate + FAD (R00161, EC 2.7.7.2). Catalysed by riboflavin kinase / FMN adenylyltransferase: ribF.

[Menaquinone biosynthesis, chorismate (+ polyprenyl-PP) => menaquinol (module M00116, complete in this genome)]
Step 1: Chorismate <=> Isochorismate (R01717, EC 5.4.4.2). Catalysed by isochorismate synthase: entC (SBG_0503); menaquinone-specific isochorismate synthase: menF (SBG_2098).
Step 2: Isochorismate <=> 2-Succinyl-5-enolpyruvyl-6-hydroxy-3-cyclohexene-1-carboxylate. Isochorismate + 2-Oxoglutarate <=> 2-Succinyl-5-enolpyruvyl-6-hydroxy-3-cyclohexene-1-carboxylate + CO2 (R08165, EC 2.2.1.9). Catalysed by 2-succinyl-5-enolpyruvyl-6-hydroxy-3-cyclohexene-1-carboxylate synthase: menD (SBG_2097).
Step 3: 2-Succinyl-5-enolpyruvyl-6-hydroxy-3-cyclohexene-1-carboxylate <=> (1R,6R)-6-Hydroxy-2-succinylcyclohexa-2,4-diene-1-carboxylate. 2-Succinyl-5-enolpyruvyl-6-hydroxy-3-cyclohexene-1-carboxylate <=> (1R,6R)-6-Hydroxy-2-succinylcyclohexa-2,4-diene-1-carboxylate + Pyruvate (R08166, EC 4.2.99.20). Catalysed by 2-succinyl-6-hydroxy-2,4-cyclohexadiene-1-carboxylate synthase: yfbB (SBG_2096).
Step 4: (1R,6R)-6-Hydroxy-2-succinylcyclohexa-2,4-diene-1-carboxylate <=> 2-Succinylbenzoate. 2-Succinylbenzoate + H2O <=> (1R,6R)-6-Hydroxy-2-succinylcyclohexa-2,4-diene-1-carboxylate (R04031, EC 4.2.1.113). Catalysed by o-succinylbenzoate synthase: menC (SBG_2094).
Step 5: 2-Succinylbenzoate <=> 2-Succinylbenzoyl-CoA. ATP + 2-Succinylbenzoate + CoA <=> AMP + Diphosphate + 2-Succinylbenzoyl-CoA (R04030, EC 6.2.1.26). Catalysed by o-succinylbenzoate---CoA ligase: menE (SBG_2093).
Step 6: 2-Succinylbenzoyl-CoA <=> 1,4-Dihydroxy-2-naphthoyl-CoA. 2-Succinylbenzoyl-CoA <=> 1,4-Dihydroxy-2-naphthoyl-CoA + H2O (R07263, EC 4.1.3.36). Catalysed by naphthoate synthase: menB (SBG_2095).
Step 7: 1,4-Dihydroxy-2-naphthoyl-CoA <=> 1,4-Dihydroxy-2-naphthoate. 1,4-Dihydroxy-2-naphthoyl-CoA + H2O <=> 1,4-Dihydroxy-2-naphthoate + CoA (R07262, EC 3.1.2.28). Catalysed by 1,4-dihydroxy-2-naphthoyl-CoA hydrolase: SBG_1206.
Step 8: 1,4-Dihydroxy-2-naphthoate + all-trans-Polyprenyl diphosphate <=> Demethylmenaquinol. all-trans-Polyprenyl diphosphate + 1,4-Dihydroxy-2-naphthoate <=> Demethylmenaquinol + Diphosphate + CO2 (R10757, EC 2.5.1.74). Catalysed by 1,4-dihydroxy-2-naphthoate polyprenyltransferase: menA (SBG_3591).
